# Cardiolipin Biosynthesis CL(10:0/12:0/22:1(9Z)/28:1(11Z)) (SMP0003176, PW003974)

Organism: Saccharomyces cerevisiae
Category: Metabolite Pathway / Metabolic

## Description
The biosynthesis of cardiolipin (CL) begins in the endoplasmic reticulum. Glycerone phosphate interacts with an NADPH resulting in the release of NADP and glycerol 3-phosphate. Glycerol 3-phosphate reacts with glycerol-3-phosphate O-acyltransferase resulting in the release of 1-acyl-sn-glycerol 3-phosphate (lysophosphatidic acid or LysoPA). The resulting compound reacts with an acyl-CoA via lysophosphatidate acyltransferase, resulting in the release of a phosphatidic acid (PA or 1,2-diacyl-sn-glycerol 3-phosphate). Phosphatidic acid is transported to the mitochondrial outer membrane. Once in, it gets transported into the mitochondrial inner membrane. The phosphatidic acid reacts with cytidine triphosphate through a phosphatidate cytidyltransferase resulting in the release of a CDP-diacylglycerol (CDP-DG). The resulting compound reacts with a glycerol 3-phosphate through a CDP-diacylglycerol-glycerol-3-phosphate 3-phosphatidyltransferase resulting in the release of cytidine monophosphate and phosphatidylglycerophosphate (PGP). PGP reacts with phosphatidylglycerophosphatase GEP4 resulting in the release of phosphatidylglycerol (PG). PG reacts with a CDP-DG through a cardiolipin synthase resulting in the release of CL and cytidine monophosphate. Cardiolipin remodelling begins with the removal of an acyl chain to form 1-monolysocardiolipin (1-MLCL) via the lipase Cld1p. This is followed by the enzyme Taz1p transferring an acyl chain from a phospholipid (e.g. phosphatidylcholine) to reform cardiolipin.

## Reactions and transport
1. Hydrogen Ion + Glycerone phosphate + NADPH => NADP + Glycerol 3-phosphate
2. (2E)-Hexadecenoyl-CoA + Glycerol 3-phosphate => Coenzyme A + 1-palmitoylglycerol 3-phosphate; catalyst: Glycerol-3-phosphate O-acyltransferase (GPT2, SCT1)
3. Palmityl-CoA + 1-palmitoylglycerol 3-phosphate => Coenzyme A + PA(10:0/12:0); catalyst: oleoyl-CoA: lysophosphatidate acyltransferase (LOA1, ALE1, TGL4, SLC1, TGL5)
4. Transport: PA(10:0/12:0) [Endoplasmic Reticulum] => PA(10:0/12:0) [Mitochondrial Outer Membrane]; transporter: ERMES COMPLEX (MMM1, MDM12, MDM10, MDM34)
5. Transport: PA(10:0/12:0) [Mitochondrial Outer Membrane] => PA(10:0/12:0) [Inner Membrane]; transporter: Ups1/Mdm35p heterodimer (UPS1, MDM35)
6. PA(10:0/12:0) + Cytidine triphosphate + Hydrogen Ion => CDP-DG(10:0/12:0) + Pyrophosphate; catalyst: Phosphatidate cytidylyltransferase (CDS1, TAM41); EC 2.7.7.41
7. CDP-DG(10:0/12:0) + Glycerol 3-phosphate => Cytidine monophosphate + PGP(16:0/16:0) + Hydrogen Ion; catalyst: CDP-diacylglycerol--glycerol-3-phosphate 3-phosphatidyltransferase (PGS1); EC 2.7.8.5
8. Water + PGP(16:0/16:0) => PG(16:0/16:0) + Phosphate; catalyst: Phosphatidylglycerophosphatase GEP4, mitochondrial (GEP4); EC 3.1.3.27
9. PG(16:0/16:0) + CDP-DG(22:1(9Z)/28:1(11Z)) => Cytidine monophosphate + Hydrogen Ion + CL(10:0/12:0/22:1(9Z)/28:1(11Z)); catalyst: Cardiolipin synthase (CMP-forming) (CRD1); EC 2.7.8.41
10. CL(10:0/12:0/22:1(9Z)/28:1(11Z)) => CL(10:0/12:0/22:1(9Z)/28:1(11Z)) (the change is not specified)
11. CL(10:0/12:0/22:1(9Z)/28:1(11Z)) => 1-MLCL(0:0/16:0/16:0/16:0); catalyst: lipase Cldp1 (CENPK1137D_3078)
12. 1-MLCL(0:0/16:0/16:0/16:0) => 2-MLCL(16:0/16:0/16:0/0:0)
13. 2-MLCL(16:0/16:0/16:0/0:0) => 2-MLCL(16:0/16:0/16:0/0:0) (the change is not specified)
14. 2-MLCL(16:0/16:0/16:0/0:0) => CL(10:0/12:0/22:1(9Z)/28:1(11Z)); catalyst: transacylase Taz1p (CENPK1137D_1833)

## Proteins
Glycerol-3-phosphate O-acyltransferase 2 (GPT2, P36148); Glycerol-3-phosphate O-acyltransferase 1 (SCT1, P32784); acyl-CoA:lyso-phospholipid acyltransferase (ALE1, Q08548); Probable 1-acyl-sn-glycerol-3-phosphate acyltransferase (SLC1, P33333); Lipase 4 (TGL4, P36165); Lysophosphatidic acid:oleoyl-CoA acyltransferase 1 (LOA1, Q06508); Lipase 5 (TGL5, Q12043); CDP-diacylglycerol--glycerol-3-phosphate 3-phosphatidyltransferase (PGS1, P25578); Phosphatidate cytidylyltransferase, mitochondrial (TAM41, P53230); Phosphatidylglycerophosphatase GEP4, mitochondrial (GEP4, P38812); Protein UPS1, mitochondrial (UPS1, Q05776); Mitochondrial distribution and morphology protein 34 (MDM34, P53083); Phosphatidate cytidylyltransferase (CDS1, P38221); Mitochondrial distribution and morphology protein 35 (MDM35, O60200); Maintenance of mitochondrial morphology protein 1 (MMM1, P41800); Mitochondrial distribution and morphology protein 10 (MDM10, P18409); Mitochondrial distribution and morphology protein 12 (MDM12, Q92328); Cardiolipin synthase (CMP-forming) (CRD1, Q07560); lipase Cldp1 (CENPK1137D_3078, N1P9W4); transacylase Taz1p (CENPK1137D_1833, N1NWI7)

## Metabolites
(2E)-Hexadecenoyl-CoA; 1-MLCL(0:0/16:0/16:0/16:0); 1-palmitoylglycerol 3-phosphate; 2-MLCL(16:0/16:0/16:0/0:0); CDP-DG(10:0/12:0); CDP-DG(22:1(9Z)/28:1(11Z)); CL(10:0/12:0/22:1(9Z)/28:1(11Z)); Coenzyme A; Cytidine monophosphate; Cytidine triphosphate; Glycerol 3-phosphate; Glycerone phosphate; Hydrogen Ion; NADP; NADPH; PA(10:0/12:0); PG(16:0/16:0); PGP(16:0/16:0); Palmityl-CoA; Phosphate; Pyrophosphate; Water

## References
PMID 8196651, PMID 7961476, PMID 15210723, PMID 7476212, PMID 8789261, PMID 9169874, PMID 11544256, PMID 8196765, PMID 24374639, PMID 7608137, PMID 1332308, PMID 8972579, PMID 8203164